iYL1228 strain model iKP_HM1190: Inositol Metabolism
Organism: Klebsiella pneumoniae strain iKP_HM1190
6 reactions and 7 genes.

- Myo-Inositol + NAD+ → 2-Inosose + H+ + NADH in the cytosol. Inositol 2-dehydrogenase (EC 1.1.1.18), encoded by KPHM_00973 or KPHM_04717.
- 2-Inosose → D-2,3-Diketo 4-deoxy-epi-inositol + H2O in the cytosol. 2-Inosose dehydratase (EC 4.2.1.44), encoded by KPHM_04719.
- D-2,3-Diketo 4-deoxy-epi-inositol + H2O → 2-Deoxy-5-keto-D-gluconic acid + H+ in the cytosol. D-2,3-Diketo 4-deoxy-epi-inositol dehydratase (EC 3.7.1), encoded by KPHM_03098 and KPHM_04716.
- ATP C10H12N5O13P3 + 2-Deoxy-5-keto-D-gluconic acid → ADP C10H12N5O10P2 + 2-Deoxy-5-keto-D-gluconic acid 6-phosphate + H+ in the cytosol. 2-Deoxy-5-Keto-D-gluconate kinase (EC 2.7.1.92), encoded by KPHM_04715.
- 2-Deoxy-5-keto-D-gluconic acid 6-phosphate → Dihydroxyacetone phosphate + Malonate semialdehyde in the cytosol. 2-Deoxy-5-keto-D-gluconate 6-phosphate aldolase (EC 4.1.2.29), no gene assigned.
- CoA + Malonate semialdehyde + NAD+ → Acetyl-CoA + CO2 + NADH in the cytosol. Methylmalonate-semialdehyde dehydrogenase (malonic semialdehyde) (EC 1.2.1, 1.2.1.18, 1.2.1.27), encoded by KPHM_03099.

Genes: KPHM_04719, KPHM_04715, KPHM_03098, KPHM_04716, KPHM_00973, KPHM_04717, KPHM_03099